SRR9206445.asm1 (Gibbons-Lab/2021_microbiome_course_data): Fatty Acid Metabolism
Organism: an organism or community that the file does not name
59 reactions and 12 genes.
The model file names no subsystems; reactions are grouped by the subsystem or pathway that their identifiers have in BiGG, VMH, KEGG or MetaCyc, so a group may be only a fragment of its pathway.

1. 3 hydroxyacyl CoA dehydratase  3 hydroxynonanoyl CoA (ECOAH15)
   H2O + Nona 2 enoyl CoA <=> 3 Hydroxynonanoyl CoA  (cytosol)
   Genes: k141_62_22

2. 3 hydroxyacyl CoA dehydrogenase  3 oxononaryl CoA (HACD11i)
   3 Hydroxynonanoyl CoA + NAD+ => 3 Oxononanoyl CoA + H+ + NADH  (cytosol)
   Genes: k141_130_25

3. 3 hydroxyacyl CoA dehydratase  3 hydroxy 6 acetylthiohexanoyl CoA (ECOAH23)
   6 acetylthiohex 2 enoyl CoA + H2O <=> 3 Hydroxy 6 acetylthiohexanoyl CoA  (cytosol)
   Genes: k141_62_22

4. 3 hydroxyacyl CoA dehydrogenase  3 oxo 6acetylthiohexanoyl CoA (HACD19i)
   3 Hydroxy 6 acetylthiohexanoyl CoA + NAD+ => 3 Oxo 6 acetylthiohexanoyl CoA + H+ + NADH  (cytosol)
   Genes: k141_130_25

5. 3 hydroxyacyl CoA dehydratase  3 hydroxy  11Z  octadecenyl CoA (ECOAH25)
   3 hydroxy 11Z octadecenyl CoA <=> H2O + Trans cis octadeca 2 11 dienoyl CoA  (cytosol)
   Genes: k141_62_22

6. Acyl CoA dehydrogenase  vaccenyl CoA (ACOAD22f)
   FAD + Vaccenyl coenzyme A <=> FADH2 + Trans cis octadeca 2 11 dienoyl CoA  (cytosol)

7. 3 hydroxyacyl CoA dehydratase  3 hydroxy  7Z  tetradecenyl CoA (ECOAH27)
   S 3 hydroxy 7Z tetradecenyl CoA <=> H2O + Trans cis tetradeca 2 7 dienoyl CoA  (cytosol)
   Genes: k141_62_22

8. 3 hydroxyacyl CoA dehydratase  3 hydroxy  5Z  dodedecenyl CoA (ECOAH28)
   S 3 hydroxy 5Z dodedecenyl CoA <=> Trans cis dodedeca 2 5 dienoyl CoA + H2O  (cytosol)
   Genes: k141_62_22

9. 3 hydroxyacyl CoA dehydratase  3 hydroxy  5Z  tetradecenyl CoA (ECOAH31)
   3-hydroxy-(5Z)-dodecenoyl-CoA <=> H2O + Trans cis tetradeca 2 5 dienoyl CoA  (cytosol)
   Genes: k141_62_22

10. 3 hydroxyacyl CoA dehydratase  3 hydroxy  5Z 8Z  tetradec dienyl CoA (ECOAH36)
   S 3 hydroxy 5Z 8Z tetradecedienyl CoA <=> H2O + Trans cis cis tetradec 2 5 8 trienoyl CoA  (cytosol)
   Genes: k141_62_22

11. 3 hydroxyacyl CoA dehydratase  3 hydroxy  6Z  dodedecenyl CoA (ECOAH37)
   S 3 hydroxy 6Z dodedecenyl CoA <=> Trans cis dodedec 2 6 dienoyl CoA + H2O  (cytosol)
   Genes: k141_62_22

12. 3 hydroxyacyl CoA dehydratase  3 hydroxy  4Z  decenyl CoA (ECOAH38)
   3 Hydroxy 4Z decenoyl CoA <=> 2 trans 4 cis decadienoyl CoA + H2O  (cytosol)
   Genes: k141_62_22

13. Linoleoyl-CoA hydrolase (18:2(9Z,12Z)) (FACOAE1829Z12Z), EC 3.1.2.2
   H2O + Linoleic coenzyme A => CoA + H+ + Linoleic acid (all cis C18:2) n-6  (cytosol)

14. Fatty acid  CoA ligase  tetradecenoate (FACOAL141), EC 6.2.1.3
   ATP + CoA + Tetradecenoate (n-C14:1) => AMP + Diphosphate + Tetradecenoyl-CoA (n-C14:1CoA)  (cytosol)
   Genes: k141_134_15 or k141_51_121 or k141_51_91 or k141_91_48

15. Fatty acid CoA ligase  octadecenoate transport via vectoral Co A coupling (FACOAL181d11tpp)
   ATP [cytosol] + CoA [cytosol] + H+ [periplasm] + Vaccenic acid [periplasm] => AMP [cytosol] + H+ [cytosol] + Diphosphate [cytosol] + Vaccenyl coenzyme A [cytosol]
   Genes: k141_47_41 or k141_51_121

16. Palmitoyl Coenzyme A Hydrolase (HMR_0260)
   H2O + Vaccenyl coenzyme A => CoA + H+ + Vaccenic acid  (cytosol)

17. Fatty acid  CoA ligase  hexanoate (FACOAL60i)
   ATP + CoA + Hexanoate (n-C6:0) => AMP + Hexanoyl-CoA (n-C6:0CoA) + Diphosphate  (cytosol)
   Genes: k141_51_121

18. Fatty acid  CoA ligase  heptanoate transport via vectoral Co A coupling (FACOAL70t2pp)
   ATP [cytosol] + CoA [cytosol] + H+ [periplasm] + Heptanoate [periplasm] => AMP [cytosol] + H+ [cytosol] + Heptanoyl-COA [cytosol] + Diphosphate [cytosol]
   Genes: k141_47_41 or k141_51_121

19. Acyl CoA dehydrogenase  heptanoyl CoA (ACOAD10f)
   FAD + Heptanoyl-COA + 2 H+ <=> FADH2 + Hep 2 enoyl CoA  (cytosol)

20. 3 hydroxyacyl CoA dehydratase  3 hydroxyheptanoyl CoA (ECOAH14)
   H2O + Hep 2 enoyl CoA <=> 3 Hydroxyheptanoyl CoA  (cytosol)
   Genes: k141_62_22

21. 3 hydroxyacyl CoA dehydrogenase   3 oxoheptaryl CoA (HACD10i)
   3 Hydroxyheptanoyl CoA + NAD+ => 3 oxoheptanoyl CoA + H+ + NADH  (cytosol)
   Genes: k141_130_25

22. Acetyl CoA C acyltransferase  3 oxoheptaryl CoA (KAT10)
   3 oxoheptanoyl CoA + CoA => Acetyl-CoA + Pentanoyl-CoA  (cytosol)

23. Fatty acid synthase  n C80   lumped reaction (FAS80_L), EC 2.3.1.85
   Acetyl-CoA + 8 H+ + 3 Malonyl CoA + 6 NADPH => 3 CO2 + 4 CoA + 2 H2O + 6 NADP+ + Octanoate (n-C8:0)  (cytosol)
   Genes: k141_47_24

24. Fatty acid synthase  n C100 (FAS100), EC 2.3.1.85
   3 H+ + Malonyl CoA + 2 NADPH + Octanoate (n-C8:0) => CO2 + CoA + Decanoate (n-C10:0) + H2O + 2 NADP+  (cytosol)
   Genes: k141_47_24

25. Fatty acid synthase  n C120 (FAS120), EC 2.3.1.85
   Decanoate (n-C10:0) + 3 H+ + Malonyl CoA + 2 NADPH => CO2 + CoA + Dodecanoate (n-C12:0) + H2O + 2 NADP+  (cytosol)
   Genes: k141_47_24

26. Fatty acid synthase  n C140 (FAS140), EC 2.3.1.85
   Dodecanoate (n-C12:0) + 3 H+ + Malonyl CoA + 2 NADPH => CO2 + CoA + H2O + 2 NADP+ + Tetradecanoate (n-C14:0)  (cytosol)
   Genes: k141_47_24 or k141_69_4

27. Fatty acid synthase  n C160 (FAS160), EC 2.3.1.85
   3 H+ + Malonyl CoA + 2 NADPH + Tetradecanoate (n-C14:0) => CO2 + CoA + H2O + Hexadecanoate (n-C16:0) + 2 NADP+  (cytosol)
   Genes: k141_47_24

28. Fatty acid synthase  n C180 (FAS180), EC 2.3.1.85
   3 H+ + Hexadecanoate (n-C16:0) + Malonyl CoA + 2 NADPH => CO2 + CoA + H2O + 2 NADP+ + Octadecanoate (n-C18:0)  (cytosol)
   Genes: k141_47_24

29. Fatty acid oxidation (octadecanoate) (FAO3)
   ATP + 9 CoA + 8 FAD + 8 H2O + 8 NAD+ + Octadecanoate (n-C18:0) => 9 Acetyl-CoA + AMP + 8 FADH2 + 8 H+ + 8 NADH + Diphosphate  (cytosol)

30. Fatty acid synthase  n C181 (FAS181)
   4 H+ + Hexadecanoate (n-C16:0) + Malonyl CoA + 3 NADPH + O2 => CO2 + CoA + 3 H2O + 3 NADP+ + Octadecenoate (n-C18:1)  (cytosol)
   Genes: k141_47_24

31. Fatty acid synthase  n C161 (FAS161)
   4 H+ + Malonyl CoA + 3 NADPH + O2 + Tetradecanoate (n-C14:0) => CO2 + CoA + 3 H2O + Hexadecenoate (n-C16:1) + 3 NADP+  (cytosol)
   Genes: k141_47_24

32. Long-Chain-Fatty-Acid Coenzyme A Ligase (HMR_0188)
   ATP + CoA + Dodecanoate (n-C12:0) => AMP + Dodecanoyl-CoA (n-C12:0CoA) + Diphosphate  (cytosol)
   Genes: k141_134_15 or k141_51_121 or k141_51_91 or k141_91_48

33. Fatty acid CoA thioesterase  pentanoate (FACOAE50)
   H2O + Pentanoyl-CoA => CoA + H+ + Pentanoate  (cytosol)

34. Fatty acid  CoA ligase  pentanoate (FACOAL50i)
   ATP + CoA + Pentanoate => AMP + Diphosphate + Pentanoyl-CoA  (cytosol)
   Genes: k141_51_121

35. Fatty acid CoA thioesterase  heptanoate (FACOAE70)
   H2O + Heptanoyl-COA => CoA + H+ + Heptanoate  (cytosol)

36. Acyl-CoA synthetase (7:0) (FACOAL_70_c)
   ATP + CoA + Heptanoate => AMP + Heptanoyl-COA + Diphosphate  (cytosol)
   Genes: k141_134_15 or k141_51_121

37. Fatty acid  CoA ligase  Phenyl decanoate transport via vectoral Co A coupling (FACOALP100t2pp)
   ATP [cytosol] + CoA [cytosol] + H+ [periplasm] + 10 Phenyldecanoic acid [periplasm] => AMP [cytosol] + H+ [cytosol] + Phenyl Decanoyl CoA Phe C100CoA [cytosol] + Diphosphate [cytosol]
   Genes: k141_47_41 or k141_51_121

38. Acyl CoA dehydrogenase  Phenyldecanoyl CoA (ACOAD12f)
   FAD + Phenyl Decanoyl CoA Phe C100CoA + 2 H+ <=> FADH2 + Phenyl deca 2 enoyl CoA  (cytosol)
   Genes: k141_74_7

39. Fatty acid  CoA ligase  Phenyl pentanoate transport via vectoral Co A coupling (FACOALP50t2pp)
   ATP [cytosol] + CoA [cytosol] + H+ [periplasm] + 5 phenylvaleric acid [periplasm] => AMP [cytosol] + H+ [cytosol] + Diphosphate [cytosol] + Phenyl Pentanoyl CoA Phe C50CoA [cytosol]
   Genes: k141_47_41 or k141_51_121

40. Acyl CoA dehydrogenase  Phenylpentanoyl CoA (ACOAD17f)
   FAD + Phenyl Pentanoyl CoA Phe C50CoA + 2 H+ <=> FADH2 + Phenyl pent 2 enoyl CoA  (cytosol)
   Genes: k141_74_7

41. Fatty acid  CoA ligase  Phenyl hexanoate transport via vectoral Co A coupling (FACOALP60t2pp)
   ATP [cytosol] + CoA [cytosol] + H+ [periplasm] + 6 Phenylhexanoic acid [periplasm] => AMP [cytosol] + H+ [cytosol] + Phenyl Hexanoyl CoA Phe C160CoA [cytosol] + Diphosphate [cytosol]
   Genes: k141_47_41 or k141_51_121

42. Acyl CoA dehydrogenase  Phenylhexanoyl CoA (ACOAD16f)
   FAD + Phenyl Hexanoyl CoA Phe C160CoA + 2 H+ <=> FADH2 + Phenyl hexa 2 enoyl CoA  (cytosol)
   Genes: k141_74_7

43. Fatty acid  CoA ligase  Phenyl heptanoate transport via vectoral Co A coupling (FACOALP70t2pp)
   ATP [cytosol] + CoA [cytosol] + H+ [periplasm] + 7 Phenylheptanoic acid [periplasm] => AMP [cytosol] + H+ [cytosol] + Phenyl Heptanoyl CoA Phe C70CoA [cytosol] + Diphosphate [cytosol]
   Genes: k141_47_41 or k141_51_121

44. Acyl CoA dehydrogenase  Phenylheptanoyl CoA (ACOAD15f)
   FAD + Phenyl Heptanoyl CoA Phe C70CoA + 2 H+ <=> FADH2 + Phenyl hepta 2 enoyl CoA  (cytosol)
   Genes: k141_74_7

45. Fatty acid  CoA ligase  Phenyl octanoate transport via vectoral Co A coupling (FACOALP80t2pp)
   ATP [cytosol] + CoA [cytosol] + H+ [periplasm] + 8 Phenyloctanoic acid [periplasm] => AMP [cytosol] + H+ [cytosol] + Phenyl Octanoyl CoA Phe C80CoA [cytosol] + Diphosphate [cytosol]
   Genes: k141_47_41 or k141_51_121

46. Acyl CoA dehydrogenase  Phenyloctanoyl CoA (ACOAD14f)
   FAD + Phenyl Octanoyl CoA Phe C80CoA + 2 H+ <=> FADH2 + Phenyl octa 2 enoyl CoA  (cytosol)
   Genes: k141_74_7

47. Fatty acid  CoA ligase  Phenyl nonanoate transport via vectoral Co A coupling (FACOALP90t2pp)
   ATP [cytosol] + CoA [cytosol] + H+ [periplasm] + 9 Phenylnonanoic acid [periplasm] => AMP [cytosol] + H+ [cytosol] + Phenyl nonanoyl CoA Phe C90CoA [cytosol] + Diphosphate [cytosol]
   Genes: k141_47_41 or k141_51_121

48. Acyl CoA dehydrogenase  Phenylnonanoyl CoA (ACOAD13f)
   FAD + Phenyl nonanoyl CoA Phe C90CoA + 2 H+ <=> FADH2 + Phenyl nona 2 enoyl CoA  (cytosol)
   Genes: k141_74_7

49. 3 hydroxyacyl CoA dehydrogenase  3 oxo  11Z  octadecenyl CoA (HACD20i)
   3 hydroxy 11Z octadecenyl CoA + NAD+ => 3 oxo 11Z octadecenyl CoA + H+ + NADH  (cytosol)
   Genes: k141_130_25

50. Acetyl CoA C acyltransferase  cis hexadec 9 enoyl CoA (KAT20)
   3 oxo 11Z octadecenyl CoA + CoA => Acetyl-CoA + Hexadecenoyl-CoA (n-C16:1CoA)  (cytosol)

51. 3 hydroxyacyl CoA dehydrogenase  3 oxo  7Z  tetradecenyl CoA (HACD22i)
   S 3 hydroxy 7Z tetradecenyl CoA + NAD+ => 3 oxo 7Z tetradecenyl CoA + H+ + NADH  (cytosol)
   Genes: k141_130_25

52. 3 hydroxyacyl CoA dehydrogenase  3 oxo  5Z  dodedecenyl CoA (HACD23i)
   S 3 hydroxy 5Z dodedecenyl CoA + NAD+ => 3 oxo 5Z dodedecenyl CoA + H+ + NADH  (cytosol)
   Genes: k141_130_25

53. 3 hydroxyacyl CoA dehydrogenase  3 oxo  5Z  tetradecenyl CoA (HACD26i)
   3-hydroxy-(5Z)-dodecenoyl-CoA + NAD+ => 3 oxo 5Z tetradecenyl CoA + H+ + NADH  (cytosol)
   Genes: k141_130_25

54. 3 hydroxyacyl CoA dehydrogenase  3 oxo  5Z 8Z  tetradec dienyl CoA (HACD31i)
   S 3 hydroxy 5Z 8Z tetradecedienyl CoA + NAD+ => 3 oxo 5Z 8Z tetradec dienyl CoA + H+ + NADH  (cytosol)
   Genes: k141_130_25

55. 3 hydroxyacyl CoA dehydrogenase  3 oxo  6Z  dodedecenyl CoA (HACD32i)
   S 3 hydroxy 6Z dodedecenyl CoA + NAD+ => 3 oxo 6Z dodedecenyl CoA + H+ + NADH  (cytosol)
   Genes: k141_130_25

56. 3 hydroxyacyl CoA dehydrogenase  3 oxo  4Z  decenyl CoA (HACD33i)
   3 Hydroxy 4Z decenoyl CoA + NAD+ => 3 oxo 4Z decenoyl CoA + H+ + NADH  (cytosol)
   Genes: k141_130_25

57. Malonyl-CoA Decarboxylase cytoplasmic (MCD), EC 4.1.1.9
   H+ + Malonyl CoA => Acetyl-CoA + CO2  (cytosol)
   Genes: k141_79_50 and k141_96_18

58. Fatty acid CoA thioesterase  nonanoate (FACOAE90)
   H2O + Nonanoyl CoA => CoA + H+ + Nonanoate  (cytosol)

59. Fatty acid  CoA ligase  nonanoic acid (FACOAL90i)
   ATP + CoA + Nonanoate => AMP + Nonanoyl CoA + Diphosphate  (cytosol)
   Genes: k141_51_121